One subsystem of iJO1366b (sDiegoMart/coralme), a genome-scale metabolic model of Escherichia coli str. K-12 substr. MG1655: 225 reactions and 20 genes (part 2 of 2).

reaction | equation | compartment | EC | gene rule | PMID
Phospholipase A2 (phosphatidylglycerol, n-C12:0) (periplasm) | H2O + Phosphatidylglycerol (didodecanoyl, n-C12:0) → Dodecanoate (n-C12:0) + 1-Acyl-sn-glycero-3-phosphoglycerol (n-C12:0) + H+ | periplasm | - | pldA [b3821] | -
Lysophospholipase L1 (2-acylglycerophosphoglycerol, n-C12:0) (periplasm) | H2O + 1-Acyl-sn-glycero-3-phosphoglycerol (n-C12:0) → Glycerophosphoglycerol + Dodecanoate (n-C12:0) + H+ | periplasm | - | tesA [b0494] | -
Glycerophosphodiester phosphodiesterase (Glycerophosphoglycerol) | H2O + Glycerophosphoglycerol → H+ + Glycerol + Glycerol 3-phosphate | periplasm | 3.1.4.46 | glpQ [b2239] | -
cardiolipin synthase (periplasmic, n-C14:0) | 2 Phosphatidylglycerol (ditetradecanoyl, n-C14:0) ⇌ cardiolipin (tetratetradecanoyl, n-C14:0) + Glycerol | periplasm | - | clsA [b1249] or clsB [b0789] | -
cardiolipin hydrolase (periplasm, n-C14:0) | cardiolipin (tetratetradecanoyl, n-C14:0) + H2O → 1,2-ditetradecanoyl-sn-glycerol 3-phosphate + Phosphatidylglycerol (ditetradecanoyl, n-C14:0) + H+ | periplasm | - | - | -
Phosphatidate phosphatase (periplasmic, n-C14:0) | 1,2-ditetradecanoyl-sn-glycerol 3-phosphate + H2O → Phosphate + 1,2-Diacyl-sn-glycerol (ditetradecanoyl, n-C14:0) | periplasm | - | pgpB [b1278] | -
Phospholipase A1 (phosphatidate, n-C14:0) (periplasm) | 1,2-ditetradecanoyl-sn-glycerol 3-phosphate + H2O → tetradecanoate (n-C14:0) + 2-tetradecanoyl-sn-glycerol 3-phosphate | periplasm | 3.1.1.32 | pldA [b3821] | -
Phospholipase A2 (phosphatidate, n-C14:0) (periplasm) | 1,2-ditetradecanoyl-sn-glycerol 3-phosphate + H2O → 1-tetradecanoyl-sn-glycerol 3-phosphate + H+ + tetradecanoate (n-C14:0) | periplasm | 3.1.1.4 | pldA [b3821] | -
Lysophospholipase L1 (2-acylglycerophosphotidate, n-C14:0) (periplasm) | 1-tetradecanoyl-sn-glycerol 3-phosphate + H2O → Glycerol 3-phosphate + H+ + tetradecanoate (n-C14:0) | periplasm | 3.1.1.5 | tesA [b0494] | -
Phospholipase A1 (phosphatidylglycerol, n-C14:0) (periplasm) | H2O + Phosphatidylglycerol (ditetradecanoyl, n-C14:0) → H+ + tetradecanoate (n-C14:0) + 2-Acyl-sn-glycero-3-phosphoglycerol (n-C14:0) | periplasm | - | pldA [b3821] | -
Phospholipase A2 (phosphatidylglycerol, n-C14:0) (periplasm) | H2O + Phosphatidylglycerol (ditetradecanoyl, n-C14:0) → 1-Acyl-sn-glycero-3-phosphoglycerol (n-C14:0) + H+ + tetradecanoate (n-C14:0) | periplasm | - | pldA [b3821] | -
Lysophospholipase L1 (2-acylglycerophosphoglycerol, n-C14:0) (periplasm) | H2O + 1-Acyl-sn-glycero-3-phosphoglycerol (n-C14:0) → Glycerophosphoglycerol + H+ + tetradecanoate (n-C14:0) | periplasm | - | tesA [b0494] | -
cardiolipin synthase (periplasmic, n-C14:1) | 2 Phosphatidylglycerol (ditetradec-7-enoyl, n-C14:1) ⇌ cardiolipin (tetratetradec-7-enoyl, n-C14:1) + Glycerol | periplasm | - | clsB [b0789] or clsA [b1249] | -
cardiolipin hydrolase (periplasm, n-C14:1) | H2O + cardiolipin (tetratetradec-7-enoyl, n-C14:1) → 1,2-ditetradec-7-enoyl-sn-glycerol 3-phosphate + Phosphatidylglycerol (ditetradec-7-enoyl, n-C14:1) + H+ | periplasm | - | - | -
Phosphatidate phosphatase (periplasmic, n-C14:1) | H2O + 1,2-ditetradec-7-enoyl-sn-glycerol 3-phosphate → Phosphate + 1,2-Diacyl-sn-glycerol (ditetradec-7-enoyl, n-C14:1) | periplasm | - | pgpB [b1278] | -
Phospholipase A1 (phosphatidate, n-C14:1) (periplasm) | H2O + 1,2-ditetradec-7-enoyl-sn-glycerol 3-phosphate → tetradecenoate (n-C14:1) + 2-tetradec-7-enoyl-sn-glycerol 3-phosphate | periplasm | 3.1.1.32 | pldA [b3821] | -
Phospholipase A2 (phosphatidate, n-C14:1) (periplasm) | H2O + 1,2-ditetradec-7-enoyl-sn-glycerol 3-phosphate → tetradecenoate (n-C14:1) + 1-tetradec-7-enoyl-sn-glycerol 3-phosphate + H+ | periplasm | 3.1.1.4 | pldA [b3821] | -
Lysophospholipase L1 (2-acylglycerophosphotidate, n-C14:1) (periplasm) | 1-tetradec-7-enoyl-sn-glycerol 3-phosphate + H2O → Glycerol 3-phosphate + tetradecenoate (n-C14:1) + H+ | periplasm | 3.1.1.5 | tesA [b0494] | -
Phospholipase A1 (phosphatidylglycerol, n-C14:1) (periplasm) | H2O + Phosphatidylglycerol (ditetradec-7-enoyl, n-C14:1) → 2-Acyl-sn-glycero-3-phosphoglycerol (n-C14:1) + tetradecenoate (n-C14:1) + H+ | periplasm | - | pldA [b3821] | -
Phospholipase A2 (phosphatidylglycerol, n-C14:1) (periplasm) | H2O + Phosphatidylglycerol (ditetradec-7-enoyl, n-C14:1) → tetradecenoate (n-C14:1) + 1-Acyl-sn-glycero-3-phosphoglycerol (n-C14:1) + H+ | periplasm | - | pldA [b3821] | -
Lysophospholipase L1 (2-acylglycerophosphoglycerol, n-C14:1) (periplasm) | H2O + 1-Acyl-sn-glycero-3-phosphoglycerol (n-C14:1) → Glycerophosphoglycerol + tetradecenoate (n-C14:1) + H+ | periplasm | - | tesA [b0494] | -
cardiolipin synthase (periplasmic, n-C16:0) | 2 Phosphatidylglycerol (dihexadecanoyl, n-C16:0) ⇌ cardiolipin (tetrahexadecanoyl, n-C16:0) + Glycerol | periplasm | - | clsB [b0789] or clsA [b1249] | -
cardiolipin hydrolase (periplasm, n-C16:0) | H2O + cardiolipin (tetrahexadecanoyl, n-C16:0) → Phosphatidylglycerol (dihexadecanoyl, n-C16:0) + 1,2-dihexadecanoyl-sn-glycerol 3-phosphate + H+ | periplasm | - | - | -
Phosphatidate phosphatase (periplasmic, n-C16:0) | H2O + 1,2-dihexadecanoyl-sn-glycerol 3-phosphate → Phosphate + 1,2-Diacyl-sn-glycerol (dihexadecanoyl, n-C16:0) | periplasm | 3.1.3.4 | pgpB [b1278] | -
Phospholipase A1 (phosphatidate, n-C16:0) (periplasm) | H2O + 1,2-dihexadecanoyl-sn-glycerol 3-phosphate → 2-hexadecanoyl-sn-glycerol 3-phosphate + Hexadecanoate (n-C16:0) | periplasm | 3.1.1.32 | pldA [b3821] | -
Phospholipase A2 (phosphatidate, n-C16:0) (periplasm) | H2O + 1,2-dihexadecanoyl-sn-glycerol 3-phosphate → H+ + 1-hexadecanoyl-sn-glycerol 3-phosphate + Hexadecanoate (n-C16:0) | periplasm | 3.1.1.4 | pldA [b3821] | -
Lysophospholipase L1 (2-acylglycerophosphotidate, n-C16:0) (periplasm) | H2O + 1-hexadecanoyl-sn-glycerol 3-phosphate → Glycerol 3-phosphate + H+ + Hexadecanoate (n-C16:0) | periplasm | 3.1.1.5 | tesA [b0494] | -
Phospholipase A1 (phosphatidylglycerol, n-C16:0) (periplasm) | Phosphatidylglycerol (dihexadecanoyl, n-C16:0) + H2O → 2-Acyl-sn-glycero-3-phosphoglycerol (n-C16:0) + H+ + Hexadecanoate (n-C16:0) | periplasm | - | pldA [b3821] | -
Phospholipase A2 (phosphatidylglycerol, n-C16:0) (periplasm) | Phosphatidylglycerol (dihexadecanoyl, n-C16:0) + H2O → 1-Acyl-sn-glycero-3-phosphoglycerol (n-C16:0) + H+ + Hexadecanoate (n-C16:0) | periplasm | - | pldA [b3821] | -
Lysophospholipase L1 (2-acylglycerophosphoglycerol, n-C16:0) (periplasm) | H2O + 1-Acyl-sn-glycero-3-phosphoglycerol (n-C16:0) → Glycerophosphoglycerol + H+ + Hexadecanoate (n-C16:0) | periplasm | - | tesA [b0494] | -
cardiolipin synthase (periplasmic, n-C16:1) | 2 Phosphatidylglycerol (dihexadec-9-enoyl, n-C16:1) ⇌ cardiolipin (tetrahexadec-9-enoyl, n-C16:1) + Glycerol | periplasm | - | clsA [b1249] or clsB [b0789] | -
cardiolipin hydrolase (periplasm, n-C16:1) | H2O + cardiolipin (tetrahexadec-9-enoyl, n-C16:1) → 1,2-dihexadec-9-enoyl-sn-glycerol 3-phosphate + H+ + Phosphatidylglycerol (dihexadec-9-enoyl, n-C16:1) | periplasm | - | - | -
Phosphatidate phosphatase (periplasmic, n-C16:1) | H2O + 1,2-dihexadec-9-enoyl-sn-glycerol 3-phosphate → Phosphate + 1,2-Diacyl-sn-glycerol (dihexadec-9-enoyl, n-C16:1) | periplasm | - | pgpB [b1278] | -
Phospholipase A1 (phosphatidate, n-C16:1) (periplasm) | H2O + 1,2-dihexadec-9-enoyl-sn-glycerol 3-phosphate → Hexadecenoate (n-C16:1) + 2-hexadec-9-enoyl-sn-glycerol 3-phosphate | periplasm | - | pldA [b3821] | -
Phospholipase A2 (phosphatidate, n-C16:1) (periplasm) | H2O + 1,2-dihexadec-9-enoyl-sn-glycerol 3-phosphate → Hexadecenoate (n-C16:1) + 1-hexadec-9-enoyl-sn-glycerol 3-phosphate + H+ | periplasm | - | pldA [b3821] | -
Lysophospholipase L1 (2-acylglycerophosphotidate, n-C16:1) (periplasm) | H2O + 1-hexadec-9-enoyl-sn-glycerol 3-phosphate → Hexadecenoate (n-C16:1) + H+ + Glycerol 3-phosphate | periplasm | - | tesA [b0494] | -
Phospholipase A1 (phosphatidylglycerol, n-C16:1) (periplasm) | H2O + Phosphatidylglycerol (dihexadec-9-enoyl, n-C16:1) → 2-Acyl-sn-glycero-3-phosphoglycerol (n-C16:1) + Hexadecenoate (n-C16:1) + H+ | periplasm | - | pldA [b3821] | -
Phospholipase A2 (phosphatidylglycerol, n-C16:1) (periplasm) | H2O + Phosphatidylglycerol (dihexadec-9-enoyl, n-C16:1) → Hexadecenoate (n-C16:1) + 1-Acyl-sn-glycero-3-phosphoglycerol (n-C16:1) + H+ | periplasm | - | pldA [b3821] | -
Lysophospholipase L1 (2-acylglycerophosphoglycerol, n-C16:1) (periplasm) | H2O + 1-Acyl-sn-glycero-3-phosphoglycerol (n-C16:1) → Hexadecenoate (n-C16:1) + Glycerophosphoglycerol + H+ | periplasm | - | tesA [b0494] | -
cardiolipin synthase (periplasmic, n-C18:0) | 2 Phosphatidylglycerol (dioctadecanoyl, n-C18:0) ⇌ cardiolipin (tetraoctadecanoyl, n-C18:0) + Glycerol | periplasm | - | clsB [b0789] or clsA [b1249] | -
cardiolipin hydrolase (periplasm, n-C18:0) | H2O + cardiolipin (tetraoctadecanoyl, n-C18:0) → 1,2-dioctadecanoyl-sn-glycerol 3-phosphate + H+ + Phosphatidylglycerol (dioctadecanoyl, n-C18:0) | periplasm | - | - | -
Phosphatidate phosphatase (periplasmic, n-C18:0) | H2O + 1,2-dioctadecanoyl-sn-glycerol 3-phosphate → Phosphate + 1,2-Diacyl-sn-glycerol (dioctadecanoyl, n-C18:0) | periplasm | - | pgpB [b1278] | -
Phospholipase A1 (phosphatidate, n-C18:0) (periplasm) | H2O + 1,2-dioctadecanoyl-sn-glycerol 3-phosphate → 2-octadecanoyl-sn-glycerol 3-phosphate + octadecanoate (n-C18:0) | periplasm | 3.1.1.32 | pldA [b3821] | -
Phospholipase A2 (phosphatidate, n-C18:0) (periplasm) | H2O + 1,2-dioctadecanoyl-sn-glycerol 3-phosphate → octadecanoate (n-C18:0) + 1-octadecanoyl-sn-glycerol 3-phosphate + H+ | periplasm | 3.1.1.4 | pldA [b3821] | -
Lysophospholipase L1 (2-acylglycerophosphotidate, n-C18:0) (periplasm) | 1-octadecanoyl-sn-glycerol 3-phosphate + H2O → Glycerol 3-phosphate + octadecanoate (n-C18:0) + H+ | periplasm | 3.1.1.5 | tesA [b0494] | -
Phospholipase A1 (phosphatidylglycerol, n-C18:0) (periplasm) | H2O + Phosphatidylglycerol (dioctadecanoyl, n-C18:0) → H+ + octadecanoate (n-C18:0) + 2-Acyl-sn-glycero-3-phosphoglycerol (n-C18:0) | periplasm | - | pldA [b3821] | -
Phospholipase A2 (phosphatidylglycerol, n-C18:0) (periplasm) | H2O + Phosphatidylglycerol (dioctadecanoyl, n-C18:0) → 1-Acyl-sn-glycero-3-phosphoglycerol (n-C18:0) + octadecanoate (n-C18:0) + H+ | periplasm | - | pldA [b3821] | -
Lysophospholipase L1 (2-acylglycerophosphoglycerol, n-C18:0) (periplasm) | 1-Acyl-sn-glycero-3-phosphoglycerol (n-C18:0) + H2O → Glycerophosphoglycerol + octadecanoate (n-C18:0) + H+ | periplasm | - | tesA [b0494] | -
cardiolipin synthase (periplasmic, n-C18:1) | 2 Phosphatidylglycerol (dioctadec-11-enoyl, n-C18:1) ⇌ cardiolipin (tetraoctadec-11-enoyl, n-C18:1) + Glycerol | periplasm | - | clsB [b0789] or clsA [b1249] | -
cardiolipin hydrolase (periplasm, n-C18:1) | H2O + cardiolipin (tetraoctadec-11-enoyl, n-C18:1) → 1,2-dioctadec-11-enoyl-sn-glycerol 3-phosphate + H+ + Phosphatidylglycerol (dioctadec-11-enoyl, n-C18:1) | periplasm | - | - | -
Phosphatidate phosphatase (periplasmic, n-C18:1) | H2O + 1,2-dioctadec-11-enoyl-sn-glycerol 3-phosphate → Phosphate + 1,2-Diacyl-sn-glycerol (dioctadec-11-enoyl, n-C18:1) | periplasm | - | pgpB [b1278] | -
Phospholipase A1 (phosphatidate, n-C18:1) (periplasm) | H2O + 1,2-dioctadec-11-enoyl-sn-glycerol 3-phosphate → octadecenoate (n-C18:1) + 2-octadec-11-enoyl-sn-glycerol 3-phosphate | periplasm | - | pldA [b3821] | -
Phospholipase A2 (phosphatidate, n-C18:1) (periplasm) | H2O + 1,2-dioctadec-11-enoyl-sn-glycerol 3-phosphate → octadecenoate (n-C18:1) + 1-octadec-11-enoyl-sn-glycerol 3-phosphate + H+ | periplasm | - | pldA [b3821] | -
Lysophospholipase L1 (2-acylglycerophosphotidate, n-C18:1) (periplasm) | H2O + 1-octadec-11-enoyl-sn-glycerol 3-phosphate → octadecenoate (n-C18:1) + H+ + Glycerol 3-phosphate | periplasm | - | tesA [b0494] | -
Phospholipase A1 (phosphatidylglycerol, n-C18:1) (periplasm) | H2O + Phosphatidylglycerol (dioctadec-11-enoyl, n-C18:1) → octadecenoate (n-C18:1) + 2-Acyl-sn-glycero-3-phosphoglycerol (n-C18:1) + H+ | periplasm | - | pldA [b3821] | -
Phospholipase A2 (phosphatidylglycerol, n-C18:1) (periplasm) | Phosphatidylglycerol (dioctadec-11-enoyl, n-C18:1) + H2O → 1-Acyl-sn-glycero-3-phosphoglycerol (n-C18:1) + octadecenoate (n-C18:1) + H+ | periplasm | - | pldA [b3821] | -
Lysophospholipase L1 (2-acylglycerophosphoglycerol, n-C18:1) (periplasm) | 1-Acyl-sn-glycero-3-phosphoglycerol (n-C18:1) + H2O → octadecenoate (n-C18:1) + Glycerophosphoglycerol + H+ | periplasm | - | tesA [b0494] | -
phosphatidylglycerol phosphate phosphatase (periplasm, n-C14:0) | H2O + Phosphatidylglycerophosphate (ditetradecanoyl, n-C14:0) → Phosphate + Phosphatidylglycerol (ditetradecanoyl, n-C14:0) | periplasm | - | pgpA [b0418] or pgpB [b1278] | -
phosphatidylglycerol phosphate phosphatase (periplasm, n-C14:1) | H2O + Phosphatidylglycerophosphate (ditetradec-7-enoyl, n-C14:1) → Phosphate + Phosphatidylglycerol (ditetradec-7-enoyl, n-C14:1) | periplasm | - | pgpA [b0418] or pgpB [b1278] | -
phosphatidylglycerol phosphate phosphatase (periplasm, n-C16:0) | H2O + Phosphatidylglycerophosphate (dihexadecanoyl, n-C16:0) → Phosphate + Phosphatidylglycerol (dihexadecanoyl, n-C16:0) | periplasm | 3.1.3.27 | pgpA [b0418] or pgpB [b1278] | -
phosphatidylglycerol phosphate phosphatase (periplasm, n-C16:1) | Phosphatidylglycerophosphate (dihexadec-9-enoyl, n-C16:1) + H2O → Phosphate + Phosphatidylglycerol (dihexadec-9-enoyl, n-C16:1) | periplasm | 3.1.3.27 | pgpA [b0418] or pgpB [b1278] | -
phosphatidylglycerol phosphate phosphatase (periplasm, n-C18:0) | H2O + Phosphatidylglycerophosphate (dioctadecanoyl, n-C18:0) → Phosphate + Phosphatidylglycerol (dioctadecanoyl, n-C18:0) | periplasm | 3.1.3.27 | pgpA [b0418] or pgpB [b1278] | -
phosphatidylglycerol phosphate phosphatase (periplasm, n-C18:1) | H2O + Phosphatidylglycerophosphate (dioctadec-11-enoyl, n-C18:1) → Phosphate + Phosphatidylglycerol (dioctadec-11-enoyl, n-C18:1) | periplasm | 3.1.3.27 | pgpA [b0418] or pgpB [b1278] | -
Phospholipase A1 (phosphatidylethanolamine, n-C12:0) (periplasm) | H2O + phosphatidylethanolamine (didodecanoyl, n-C12:0) → Dodecanoate (n-C12:0) + H+ + 2-Acyl-sn-glycero-3-phosphoethanolamine (n-C12:0) | periplasm | - | pldA [b3821] | -
Phospholipase A1 (phosphatidylethanolamine, n-C14:0) (periplasm) | H2O + phosphatidylethanolamine (ditetradecanoyl, n-C14:0) → tetradecanoate (n-C14:0) + H+ + 2-Acyl-sn-glycero-3-phosphoethanolamine (n-C14:0) | periplasm | - | pldA [b3821] | -
Phospholipase A1 (phosphatidylethanolamine, n-C14:1) (periplasm) | H2O + phosphatidylethanolamine (ditetradec-7-enoyl, n-C14:1) → H+ + tetradecenoate (n-C14:1) + 2-Acyl-sn-glycero-3-phosphoethanolamine (n-C14:1) | periplasm | - | pldA [b3821] | -
Phospholipase A1 (phosphatidylethanolamine, n-C16:0) (periplasm) | H2O + phosphatidylethanolamine (dihexadecanoyl, n-C16:0) → H+ + 2-Acyl-sn-glycero-3-phosphoethanolamine (n-C16:0) + Hexadecanoate (n-C16:0) | periplasm | 3.1.1.32 | pldA [b3821] | -
Phospholipase A1 (phosphatidylethanolamine, n-C16:1) (periplasm) | H2O + phosphatidylethanolamine (dihexadec-9enoyl, n-C16:1) → Hexadecenoate (n-C16:1) + 2-Acyl-sn-glycero-3-phosphoethanolamine (n-C16:1) + H+ | periplasm | - | pldA [b3821] | -
Phospholipase A1 (phosphatidylethanolamine, n-C18:0) (periplasm) | phosphatidylethanolamine (dioctadecanoyl, n-C18:0) + H2O → 2-Acyl-sn-glycero-3-phosphoethanolamine (n-C18:0) + octadecanoate (n-C18:0) + H+ | periplasm | 3.1.1.32 | pldA [b3821] | -
Phospholipase A1 (phosphatidylethanolamine, n-C18:1) (periplasm) | H2O + phosphatidylethanolamine (dioctadec-11-enoyl, n-C18:1) → 2-Acyl-sn-glycero-3-phosphoethanolamine (n-C18:1) + octadecenoate (n-C18:1) + H+ | periplasm | - | pldA [b3821] | -
Phospholipase A2 (phosphatidylethanolamine, n-C12:0) (periplasm) | H2O + phosphatidylethanolamine (didodecanoyl, n-C12:0) → Dodecanoate (n-C12:0) + 1-Acyl-sn-glycero-3-phosphoethanolamine (n-C12:0) + H+ | periplasm | - | pldA [b3821] | -
Lysophospholipase L1 (2-acylglycerophosphoethanolamine, n-C12:0) (periplasm) | 1-Acyl-sn-glycero-3-phosphoethanolamine (n-C12:0) + H2O → Dodecanoate (n-C12:0) + sn-Glycero-3-phosphoethanolamine + H+ | periplasm | - | tesA [b0494] | -
Glycerophosphodiester phosphodiesterase (Glycerophosphoethanolamine) | sn-Glycero-3-phosphoethanolamine + H2O → Glycerol 3-phosphate + Ethanolamine + H+ | periplasm | 3.1.4.2, 3.1.4.46 | glpQ [b2239] | -
Phospholipase A2 (phosphatidylethanolamine, n-C14:0) (periplasm) | H2O + phosphatidylethanolamine (ditetradecanoyl, n-C14:0) → H+ + tetradecanoate (n-C14:0) + 1-Acyl-sn-glycero-3-phosphoethanolamine (n-C14:0) | periplasm | - | pldA [b3821] | -
Lysophospholipase L1 (2-acylglycerophosphoethanolamine, n-C14:0) (periplasm) | H2O + 1-Acyl-sn-glycero-3-phosphoethanolamine (n-C14:0) → H+ + sn-Glycero-3-phosphoethanolamine + tetradecanoate (n-C14:0) | periplasm | - | tesA [b0494] | -
Phospholipase A2 (phosphatidylethanolamine, n-C14:1) (periplasm) | H2O + phosphatidylethanolamine (ditetradec-7-enoyl, n-C14:1) → tetradecenoate (n-C14:1) + H+ + 1-Acyl-sn-glycero-3-phosphoethanolamine (n-C14:1) | periplasm | - | pldA [b3821] | -
Lysophospholipase L1 (2-acylglycerophosphoethanolamine, n-C14:1) (periplasm) | H2O + 1-Acyl-sn-glycero-3-phosphoethanolamine (n-C14:1) → tetradecenoate (n-C14:1) + sn-Glycero-3-phosphoethanolamine + H+ | periplasm | - | tesA [b0494] | -
Phospholipase A2 (phosphatidylethanolamine, n-C16:0) (periplasm) | H2O + phosphatidylethanolamine (dihexadecanoyl, n-C16:0) → 1-Acyl-sn-glycero-3-phosphoethanolamine (n-C16:0) + H+ + Hexadecanoate (n-C16:0) | periplasm | - | pldA [b3821] | -
Lysophospholipase L1 (2-acylglycerophosphoethanolamine, n-C16:0) (periplasm) | 1-Acyl-sn-glycero-3-phosphoethanolamine (n-C16:0) + H2O → sn-Glycero-3-phosphoethanolamine + H+ + Hexadecanoate (n-C16:0) | periplasm | - | tesA [b0494] | -
Phospholipase A2 (phosphatidylethanolamine, n-C16:1) (periplasm) | H2O + phosphatidylethanolamine (dihexadec-9enoyl, n-C16:1) → Hexadecenoate (n-C16:1) + H+ + 1-Acyl-sn-glycero-3-phosphoethanolamine (n-C16:1) | periplasm | - | pldA [b3821] | -
Lysophospholipase L1 (2-acylglycerophosphoethanolamine, n-C16:1) (periplasm) | H2O + 1-Acyl-sn-glycero-3-phosphoethanolamine (n-C16:1) → Hexadecenoate (n-C16:1) + sn-Glycero-3-phosphoethanolamine + H+ | periplasm | - | tesA [b0494] | -
Phospholipase A2 (phosphatidylethanolamine, n-C18:0) (periplasm) | phosphatidylethanolamine (dioctadecanoyl, n-C18:0) + H2O → 1-Acyl-sn-glycero-3-phosphoethanolamine (n-C18:0) + octadecanoate (n-C18:0) + H+ | periplasm | - | pldA [b3821] | -
Lysophospholipase L1 (2-acylglycerophosphoethanolamine, n-C18:0) (periplasm) | H2O + 1-Acyl-sn-glycero-3-phosphoethanolamine (n-C18:0) → octadecanoate (n-C18:0) + sn-Glycero-3-phosphoethanolamine + H+ | periplasm | - | tesA [b0494] | -
Phospholipase A2 (phosphatidylethanolamine, n-C18:1) (periplasm) | H2O + phosphatidylethanolamine (dioctadec-11-enoyl, n-C18:1) → octadecenoate (n-C18:1) + 1-Acyl-sn-glycero-3-phosphoethanolamine (n-C18:1) + H+ | periplasm | - | pldA [b3821] | -
Lysophospholipase L1 (2-acylglycerophosphoethanolamine, n-C18:1) (periplasm) | H2O + 1-Acyl-sn-glycero-3-phosphoethanolamine (n-C18:1) → octadecenoate (n-C18:1) + sn-Glycero-3-phosphoethanolamine + H+ | periplasm | - | tesA [b0494] | -
CDP-Diacylglycerol pyrophostatase (n-C12:0) | CDP-1,2-didodecanoylglycerol + H2O → CMP + 2 H+ + 1,2-didodecanoyl-sn-glycerol 3-phosphate | cytosol | 3.6.1.26 | cdh [b3918] | -
CDP-diacylglycerol synthetase (n-C12:0) | CTP + H+ + 1,2-didodecanoyl-sn-glycerol 3-phosphate → CDP-1,2-didodecanoylglycerol + Diphosphate | cytosol | 2.7.7.41 | cdsA [b0175] | -
Phosphatidate phosphatase (n-C12:0) | H2O + 1,2-didodecanoyl-sn-glycerol 3-phosphate → Phosphate + 1,2-Diacyl-sn-glycerol (didodecanoyl, n-C12:0) | cytosol | - | pgpB [b1278] | -
diacylglycerol kinase (n-C12:0) | 1,2-Diacyl-sn-glycerol (didodecanoyl, n-C12:0) + ATP → H+ + ADP + 1,2-didodecanoyl-sn-glycerol 3-phosphate | cytosol | - | dgkA [b4042] | -
CDP-Diacylglycerol pyrophostatase (n-C14:0) | CDP-1,2-ditetradecanoylglycerol + H2O → 1,2-ditetradecanoyl-sn-glycerol 3-phosphate + 2 H+ + CMP | cytosol | 3.6.1.26 | cdh [b3918] | -
CDP-diacylglycerol synthetase (n-C14:0) | CTP + 1,2-ditetradecanoyl-sn-glycerol 3-phosphate + H+ → CDP-1,2-ditetradecanoylglycerol + Diphosphate | cytosol | 2.7.7.41 | cdsA [b0175] | -
Phosphatidate phosphatase (n-C14:0) | H2O + 1,2-ditetradecanoyl-sn-glycerol 3-phosphate → Phosphate + 1,2-Diacyl-sn-glycerol (ditetradecanoyl, n-C14:0) | cytosol | - | pgpB [b1278] | -
diacylglycerol kinase (n-C14:0) | 1,2-Diacyl-sn-glycerol (ditetradecanoyl, n-C14:0) + ATP → 1,2-ditetradecanoyl-sn-glycerol 3-phosphate + H+ + ADP | cytosol | - | dgkA [b4042] | -
CDP-Diacylglycerol pyrophostatase (n-C14:1) | CDP-1,2-ditetradec-7-enoylglycerol + H2O → 1,2-ditetradec-7-enoyl-sn-glycerol 3-phosphate + 2 H+ + CMP | cytosol | 3.6.1.26 | cdh [b3918] | -
CDP-diacylglycerol synthetase (n-C14:1) | CTP + 1,2-ditetradec-7-enoyl-sn-glycerol 3-phosphate + H+ → Diphosphate + CDP-1,2-ditetradec-7-enoylglycerol | cytosol | 2.7.7.41 | cdsA [b0175] | -
Phosphatidate phosphatase (n-C14:1) | H2O + 1,2-ditetradec-7-enoyl-sn-glycerol 3-phosphate → Phosphate + 1,2-Diacyl-sn-glycerol (ditetradec-7-enoyl, n-C14:1) | cytosol | - | pgpB [b1278] | -
diacylglycerol kinase (n-C14:1) | 1,2-Diacyl-sn-glycerol (ditetradec-7-enoyl, n-C14:1) + ATP → 1,2-ditetradec-7-enoyl-sn-glycerol 3-phosphate + H+ + ADP | cytosol | - | dgkA [b4042] | -
CDP-Diacylglycerol pyrophostatase (n-C16:0) | H2O + CDP-1,2-dihexadecanoylglycerol → 1,2-dihexadecanoyl-sn-glycerol 3-phosphate + 2 H+ + CMP | cytosol | 3.6.1.26 | cdh [b3918] | -
CDP-diacylglycerol synthetase (n-C16:0) | CTP + 1,2-dihexadecanoyl-sn-glycerol 3-phosphate + H+ → Diphosphate + CDP-1,2-dihexadecanoylglycerol | cytosol | 2.7.7.41 | cdsA [b0175] | -
Phosphatidate phosphatase (n-C16:0) | 1,2-dihexadecanoyl-sn-glycerol 3-phosphate + H2O → Phosphate + 1,2-Diacyl-sn-glycerol (dihexadecanoyl, n-C16:0) | cytosol | 3.1.3.4 | pgpB [b1278] | -
diacylglycerol kinase (n-C16:0) | 1,2-Diacyl-sn-glycerol (dihexadecanoyl, n-C16:0) + ATP → 1,2-dihexadecanoyl-sn-glycerol 3-phosphate + H+ + ADP | cytosol | 2.7.1.107 | dgkA [b4042] | -
CDP-Diacylglycerol pyrophostatase (n-C16:1) | H2O + CDP-1,2-dihexadec-9-enoylglycerol → 1,2-dihexadec-9-enoyl-sn-glycerol 3-phosphate + 2 H+ + CMP | cytosol | 3.6.1.26 | cdh [b3918] | -
CDP-diacylglycerol synthetase (n-C16:1) | 1,2-dihexadec-9-enoyl-sn-glycerol 3-phosphate + CTP + H+ → Diphosphate + CDP-1,2-dihexadec-9-enoylglycerol | cytosol | 2.7.7.41 | cdsA [b0175] | -
Phosphatidate phosphatase (n-C16:1) | 1,2-dihexadec-9-enoyl-sn-glycerol 3-phosphate + H2O → Phosphate + 1,2-Diacyl-sn-glycerol (dihexadec-9-enoyl, n-C16:1) | cytosol | - | pgpB [b1278] | -
diacylglycerol kinase (n-C16:1) | 1,2-Diacyl-sn-glycerol (dihexadec-9-enoyl, n-C16:1) + ATP → 1,2-dihexadec-9-enoyl-sn-glycerol 3-phosphate + H+ + ADP | cytosol | - | dgkA [b4042] | -
CDP-Diacylglycerol pyrophostatase (n-C18:0) | CDP-1,2-dioctadecanoylglycerol + H2O → CMP + 2 H+ + 1,2-dioctadecanoyl-sn-glycerol 3-phosphate | cytosol | 3.6.1.26 | cdh [b3918] | -
CDP-diacylglycerol synthetase (n-C18:0) | CTP + H+ + 1,2-dioctadecanoyl-sn-glycerol 3-phosphate → CDP-1,2-dioctadecanoylglycerol + Diphosphate | cytosol | 2.7.7.41 | cdsA [b0175] | -
Phosphatidate phosphatase (n-C18:0) | H2O + 1,2-dioctadecanoyl-sn-glycerol 3-phosphate → 1,2-Diacyl-sn-glycerol (dioctadecanoyl, n-C18:0) + Phosphate | cytosol | - | pgpB [b1278] | -
diacylglycerol kinase (n-C18:0) | 1,2-Diacyl-sn-glycerol (dioctadecanoyl, n-C18:0) + ATP → H+ + ADP + 1,2-dioctadecanoyl-sn-glycerol 3-phosphate | cytosol | - | dgkA [b4042] | -
CDP-Diacylglycerol pyrophostatase (n-C18:1) | CDP-1,2-dioctadec-11-enoylglycerol + H2O → 2 H+ + 1,2-dioctadec-11-enoyl-sn-glycerol 3-phosphate + CMP | cytosol | 3.6.1.26 | cdh [b3918] | -
CDP-diacylglycerol synthetase (n-C18:1) | CTP + 1,2-dioctadec-11-enoyl-sn-glycerol 3-phosphate + H+ → Diphosphate + CDP-1,2-dioctadec-11-enoylglycerol | cytosol | 2.7.7.41 | cdsA [b0175] | -
Phosphatidate phosphatase (n-C18:1) | H2O + 1,2-dioctadec-11-enoyl-sn-glycerol 3-phosphate → 1,2-Diacyl-sn-glycerol (dioctadec-11-enoyl, n-C18:1) + Phosphate | cytosol | - | pgpB [b1278] | -
diacylglycerol kinase (n-C18:1) | 1,2-Diacyl-sn-glycerol (dioctadec-11-enoyl, n-C18:1) + ATP → 1,2-dioctadec-11-enoyl-sn-glycerol 3-phosphate + H+ + ADP | cytosol | - | dgkA [b4042] | -

Subsystem: Glycerophospholipid Metabolism